Pathway: Riboflavin metabolism - Campylobacter lari CCUG 22395
KEGG pathway clq00740
Organism: Campylobacter lari CCUG 22395 (Prokaryotes > Bacteria > Campylobacterota > Campylobacter)
Derived from the reference map by orthology, which does not show that the pathway is active here.
Class: Metabolism > Metabolism of cofactors and vitamins

Riboflavin biosynthesis, plants and bacteria, GTP => riboflavin/FMN/FAD (module M00125, partly present):
1. GTP => 2,5-Diamino-6-(5-phospho-D-ribosylamino)pyrimidin-4(3H)-one. GTP + 4 H2O <=> Formate + 2,5-Diamino-6-(5-phospho-D-ribosylamino)pyrimidin-4(3H)-one + 2 Orthophosphate (R00425, EC 3.5.4.25). Catalysed by GTP cyclohydrolase II: ribA (UPTC4110_1111); 3,4-dihydroxy 2-butanone 4-phosphate synthase / GTP cyclohydrolase II: ribAB (UPTC4110_0613).
2. 2,5-Diamino-6-(5-phospho-D-ribosylamino)pyrimidin-4(3H)-one => 5-Amino-6-(5'-phosphoribosylamino)uracil. 2,5-Diamino-6-(5-phospho-D-ribosylamino)pyrimidin-4(3H)-one + H2O <=> 5-Amino-6-(5'-phosphoribosylamino)uracil + Ammonia (R03459, EC 3.5.4.26). Catalysed by diaminohydroxyphosphoribosylaminopyrimidine deaminase / 5-amino-6-(5-phosphoribosylamino)uracil reductase: ribD (UPTC4110_0227).
3. 5-Amino-6-(5'-phosphoribosylamino)uracil => 5-Amino-6-(5'-phospho-D-ribitylamino)uracil. 5-Amino-6-(5'-phospho-D-ribitylamino)uracil + NADP+ <=> 5-Amino-6-(5'-phosphoribosylamino)uracil + NADPH + H+ (R03458, EC 1.1.1.193). Catalysed by diaminohydroxyphosphoribosylaminopyrimidine deaminase / 5-amino-6-(5-phosphoribosylamino)uracil reductase: ribD.
4. 5-Amino-6-(5'-phospho-D-ribitylamino)uracil => 5-Amino-6-(1-D-ribitylamino)uracil. Reaction R07280. No gene is listed for this step.
5. New starting compound: D-Ribulose 5-phosphate => L-3,4-Dihydroxybutan-2-one 4-phosphate. D-Ribulose 5-phosphate <=> L-3,4-Dihydroxybutan-2-one 4-phosphate + Formate (R07281, EC 4.1.99.12). Catalysed by 3,4-dihydroxy 2-butanone 4-phosphate synthase / GTP cyclohydrolase II: ribAB.
6. 5-Amino-6-(1-D-ribitylamino)uracil + L-3,4-Dihydroxybutan-2-one 4-phosphate => 6,7-Dimethyl-8-(D-ribityl)lumazine. 5-Amino-6-(1-D-ribitylamino)uracil + L-3,4-Dihydroxybutan-2-one 4-phosphate <=> 6,7-Dimethyl-8-(D-ribityl)lumazine + 2 H2O + Orthophosphate (R04457, EC 2.5.1.78). Catalysed by 6,7-dimethyl-8-ribityllumazine synthase: ribH (UPTC4110_0546).
7. 6,7-Dimethyl-8-(D-ribityl)lumazine => Riboflavin. 2 6,7-Dimethyl-8-(D-ribityl)lumazine <=> Riboflavin + 5-Amino-6-(1-D-ribitylamino)uracil (R00066, EC 2.5.1.9). Catalysed by riboflavin synthase: ribE (UPTC4110_1082).
8. Riboflavin => FMN. ATP + Riboflavin <=> ADP + FMN (R00549, EC 2.7.1.26). Catalysed by riboflavin kinase / FMN adenylyltransferase: ribF (UPTC4110_0690).
9. FMN => FAD. ATP + FMN <=> Diphosphate + FAD (R00161, EC 2.7.7.2). Catalysed by riboflavin kinase / FMN adenylyltransferase: ribF.

Further reactions:
Dimethylallyl phosphate + Reduced FMN => Prenylated FMNH2. Dimethylallyl phosphate + Reduced FMN <=> Prenylated FMNH2 + Orthophosphate (R11225, EC 2.5.1.129). Catalysed by flavin prenyltransferase: ubiX (UPTC4110_0762).
Prenol => Dimethylallyl phosphate. Prenol + ATP <=> Dimethylallyl phosphate + ADP (R12897, EC 2.7.1.-). Catalysed by hydroxyethylthiazole kinase: thiM (UPTC4110_1105).

Compounds on the reference map, across all species:
FAD; GTP; FMN; D-Ribulose 5-phosphate; Dimethylallyl diphosphate; Riboflavin; Ribitol; Reduced riboflavin; 5-Amino-6-(5'-phosphoribosylamino)uracil; 2,5-Diamino-6-(5-phospho-D-ribosylamino)pyrimidin-4(3H)-one; FADH2; Prenol; Lumichrome; Reduced FMN; Dimethylbenzimidazole; 6,7-Dimethyl-8-(D-ribityl)lumazine; 5-Amino-6-(5'-phospho-D-ribitylamino)uracil; 5-Amino-6-(1-D-ribitylamino)uracil; 7-Hydroxy-6-methyl-8-ribityllumazine; L-3,4-Dihydroxybutan-2-one 4-phosphate; 2-Amino-5-formylamino-6-(5-phospho-D-ribosylamino)pyrimidin-4(3H)-one; 2,5-Diamino-6-(5-phospho-D-ribitylamino)pyrimidin-4(3H)-one; Dimethylallyl phosphate; Prenylated FMNH2

Related pathways:
Pentose phosphate pathway; Pentose and glucuronate interconversions; Purine metabolism; Porphyrin metabolism; Terpenoid backbone biosynthesis
